Biotin metabolism - Francisella tularensis subsp. holarctica LVS
KEGG pathway ftl00780
Organism: Francisella tularensis subsp. holarctica LVS (Prokaryotes > Bacteria > other Gammaproteobacteria > Francisella)
Derived from the reference map by orthology, which does not show that the pathway is active here.
Class: Metabolism > Metabolism of cofactors and vitamins

[Pimeloyl-ACP biosynthesis, BioC-BioH pathway, malonyl-ACP => pimeloyl-ACP (module M00572, complete in this genome)]
(1) Malonyl-[acyl-carrier protein] => Malonyl-[acp] methyl ester. S-Adenosyl-L-methionine + Malonyl-[acyl-carrier protein] <=> S-Adenosyl-L-homocysteine + Malonyl-[acp] methyl ester (R09543, EC 2.1.1.197). Catalysed by malonyl-CoA O-methyltransferase: FTL_1274.
(2) Malonyl-[acp] methyl ester => 3-Ketoglutaryl-[acp] methyl ester. Malonyl-[acp] methyl ester + Malonyl-[acyl-carrier protein] <=> 3-Ketoglutaryl-[acp] methyl ester + CO2 + Acyl-carrier protein (R10115, EC 2.3.1.179). Catalysed by 3-oxoacyl-[acyl-carrier-protein] synthase II: FTL_1137.
(3) 3-Ketoglutaryl-[acp] methyl ester => 3-Hydroxyglutaryl-[acp] methyl ester. 3-Ketoglutaryl-[acp] methyl ester + NADPH + H+ <=> 3-Hydroxyglutaryl-[acp] methyl ester + NADP+ (R10116, EC 1.1.1.100). Catalysed by 3-oxoacyl-[acyl-carrier protein] reductase: FTL_1139, FTL_1245.
(4) 3-Hydroxyglutaryl-[acp] methyl ester => Enoylglutaryl-[acp] methyl ester. 3-Hydroxyglutaryl-[acp] methyl ester <=> Enoylglutaryl-[acp] methyl ester + H2O (R10117, EC 4.2.1.59). Catalysed by 3-hydroxyacyl-[acyl-carrier-protein] dehydratase: FTL_0538.
(5) Enoylglutaryl-[acp] methyl ester => Glutaryl-[acp] methyl ester. Enoylglutaryl-[acp] methyl ester + NADPH + H+ <=> Glutaryl-[acp] methyl ester + NADP+ (R10118, EC 1.3.1.10). Catalysed by enoyl-[acyl-carrier protein] reductase I: FTL_1442.
(6) Glutaryl-[acp] methyl ester => 3-Ketopimeloyl-[acp] methyl ester. Glutaryl-[acp] methyl ester + Malonyl-[acyl-carrier protein] <=> 3-Ketopimeloyl-[acp] methyl ester + CO2 + Acyl-carrier protein (R10119, EC 2.3.1.179). Catalysed by 3-oxoacyl-[acyl-carrier-protein] synthase II: FTL_1137.
(7) 3-Ketopimeloyl-[acp] methyl ester => 3-Hydroxypimeloyl-[acp] methyl ester. 3-Ketopimeloyl-[acp] methyl ester + NADPH + H+ <=> 3-Hydroxypimeloyl-[acp] methyl ester + NADP+ (R10120, EC 1.1.1.100). Catalysed by 3-oxoacyl-[acyl-carrier protein] reductase: FTL_1139, FTL_1245.
(8) 3-Hydroxypimeloyl-[acp] methyl ester => Enoylpimeloyl-[acp] methyl ester. 3-Hydroxypimeloyl-[acp] methyl ester <=> Enoylpimeloyl-[acp] methyl ester + H2O (R10121, EC 4.2.1.59). Catalysed by 3-hydroxyacyl-[acyl-carrier-protein] dehydratase: FTL_0538.
(9) Enoylpimeloyl-[acp] methyl ester => Pimeloyl-[acyl-carrier protein] methyl ester. Enoylpimeloyl-[acp] methyl ester + NADPH + H+ <=> Pimeloyl-[acyl-carrier protein] methyl ester + NADP+ (R10122, EC 1.3.1.10). Catalysed by enoyl-[acyl-carrier protein] reductase I: FTL_1442.
(10) Pimeloyl-[acyl-carrier protein] methyl ester => Pimeloyl-[acyl-carrier protein]. Pimeloyl-[acyl-carrier protein] methyl ester + H2O <=> Pimeloyl-[acyl-carrier protein] + Methanol (R09725, EC 3.1.1.85). Catalysed by pimeloyl-[acyl-carrier protein] methyl ester esterase: FTL_1266.

[Biotin biosynthesis, pimeloyl-ACP/CoA => biotin (module M00123, complete in this genome)]
(1) Pimeloyl-[acyl-carrier protein] => 8-Amino-7-oxononanoate. Pimeloyl-[acyl-carrier protein] + L-Alanine <=> 8-Amino-7-oxononanoate + Acyl-carrier protein + CO2 (R10124, EC 2.3.1.47). Catalysed by 8-amino-7-oxononanoate synthase: FTL_1273.
(2) New starting compound: Pimeloyl-CoA => 8-Amino-7-oxononanoate. Pimeloyl-CoA + L-Alanine <=> 8-Amino-7-oxononanoate + CoA + CO2 (R03210, EC 2.3.1.47). Catalysed by 8-amino-7-oxononanoate synthase: FTL_1273.
(3) 8-Amino-7-oxononanoate => 7,8-Diaminononanoate. S-Adenosyl-L-methionine + 8-Amino-7-oxononanoate <=> S-Adenosyl-4-methylthio-2-oxobutanoate + 7,8-Diaminononanoate (R03231, EC 2.6.1.62). Catalysed by adenosylmethionine---8-amino-7-oxononanoate aminotransferase: FTL_1271.
(4) 7,8-Diaminononanoate => Dethiobiotin. ATP + 7,8-Diaminononanoate + CO2 <=> ADP + Orthophosphate + Dethiobiotin (R03182, EC 6.3.3.3). Catalysed by dethiobiotin synthetase: FTL_1275.
(5) Dethiobiotin => Biotin. Dethiobiotin + Sulfur donor + 2 S-Adenosyl-L-methionine + 2 e- + 2 H+ <=> Biotin + 2 L-Methionine + 2 5'-Deoxyadenosine (R01078, EC 2.8.1.6). Catalysed by biotin synthase: FTL_1272.

[Further reactions]
8-Amino-7-(carboxyamino)nonanoate => Dethiobiotin. 8-Amino-7-(carboxyamino)nonanoate + ATP <=> Dethiobiotin + ADP + Orthophosphate (R12934, EC 6.3.3.3). Catalysed by dethiobiotin synthetase: FTL_1275.
Biotin => Biotinyl-5'-AMP. ATP + Biotin <=> Diphosphate + Biotinyl-5'-AMP (R01074, EC 6.3.4.15). Catalysed by BirA family transcriptional regulator, biotin operon repressor / biotin---[acetyl-CoA-carboxylase] ligase: FTL_1276, FTL_1586.
Biotinyl-5'-AMP => Holo-[carboxylase]. Biotinyl-5'-AMP + Apo-[carboxylase] <=> AMP + Holo-[carboxylase] (R05145, EC 6.3.4.15). Catalysed by BirA family transcriptional regulator, biotin operon repressor / biotin---[acetyl-CoA-carboxylase] ligase: FTL_1276, FTL_1586.

[Modules complete in this genome]
Biotin biosynthesis, pimeloyl-ACP/CoA => biotin (M00123)
Pimeloyl-ACP biosynthesis, BioC-BioH pathway, malonyl-ACP => pimeloyl-ACP (M00572)
